Inositol phosphate metabolism in an organism or community that the file does not name
Subsystem of SRR9205562.asm1 (Gibbons-Lab/2021_microbiome_course_data), a genome-scale metabolic model of an organism or community that the file does not name. It holds 3 reactions and 3 genes.
The model file names no subsystems; reactions are grouped by the subsystem or pathway that their identifiers have in BiGG, VMH, KEGG or MetaCyc, so a group may be only a fragment of its pathway.

- D-Glucose 6-phosphate → 1D-myo-Inositol 1-phosphate in the cytosol. Myo Inositol 1 phosphate synthase (EC 5.5.1.4), encoded by k141_105_13 or k141_4_39.
- D-Glucose 6-phosphate ⇌ 1D-myo-Inositol 3-phosphate in the cytosol. 1D-myo-inositol-3-phosphate lyase (isomerizing) (EC 5.5.1.4), encoded by k141_4_39.
- H2O + 1D-myo-Inositol 3-phosphate → Myo-Inositol + Phosphate in the cytosol. 1D-myo-Inositol 3-phosphate phosphohydrolase (EC 3.1.3.25), encoded by k141_34_25.

Genes: k141_105_13, k141_4_39, k141_34_25